Galactose metabolism in Escherichia coli MS 115 1
Subsystem of AGORA2 Escherichia coli MS 115 1, a genome-scale metabolic model of Escherichia coli MS 115 1, version 2.01. It holds 15 reactions and 22 genes.

1. galactose-6-phosphate isomerase, EC 5.3.1.26
   6-Phospho-D-galactose <=> D-Tagatose 6-phosphate  (cytosol)
   Genes: WP_000151742.1 or HMPREF9540_RS07920
   MetaNetX MNXR55526

2. Galactitol-1-phosphate dehydrogenase, EC 1.1.1.251
   Galactitol 1-phosphate + NAD+ <=> H+ + NADH + D-Tagatose 6-phosphate  (cytosol)
   Genes: (WP_000844219.1 or HMPREF9540_RS18275) or (WP_000844219.1 or HMPREF9540_RS18275)
   MetaNetX MNXR2713

3. galactonate dehydratase, EC 4.2.1.6
   D-Galactonate => 2-Dehydro-3-deoxy-D-galactonate + H2O  (cytosol)
   Genes: HMPREF9540_RS16645 or HMPREF9540_RS16645
   MetaNetX MNXR2500

4. 2-dehydro-3-deoxygalactonokinase, EC 2.7.1.58
   2-Dehydro-3-deoxy-D-galactonate + ATP => 2-Dehydro-3-deoxy-D-galactonate 6-phosphate + ADP + H+  (cytosol)
   Genes: HMPREF9540_RS16655
   MetaNetX MNXR33792

5. 2-dehydro-3-deoxy-6-phosphogalactonate aldolase, EC 4.1.2.21
   2-Dehydro-3-deoxy-D-galactonate 6-phosphate <=> Glyceraldehyde 3-phosphate + Pyruvate  (cytosol)
   Genes: HMPREF9540_RS16650 or HMPREF9540_RS16955
   MetaNetX MNXR55208

6. Tagatose-bisphosphate aldolase, EC 4.1.2.40
   D-Tagatose 1,6-biphosphate <=> Dihydroxyacetone phosphate + Glyceraldehyde 3-phosphate  (cytosol)
   Genes: HMPREF9540_RS19970
   MetaNetX MNXR51075

7. galactitol-1-phosphate:NAD+ oxidoreductase
   Galactitol 1-phosphate + NAD+ <=> L-Tagatose 6-phosphate + NADH  (cytosol)
   Genes: WP_000844219.1 or HMPREF9540_RS18275

8. 3-Ketolactose galactohydrolase
   3-Ketolactose + H2O <=> 3-Keto-beta-D-galactose + beta D-glucose  (cytosol)
   Genes: HMPREF9540_RS22120

9. b-galactosidase, EC 3.2.1.23
   H2O + Lactose => D-Galactose + D-glucose  (cytosol)
   Genes: HMPREF9540_RS22120 or HMPREF9540_RS22120
   MetaNetX MNXR93705

10. Galactokinase, EC 2.7.1.6
   ATP + D-Galactose => ADP + D-galactopyranose 1-phosphate + H+  (cytosol)
   Genes: HMPREF9540_RS06610 or WP_000053437.1
   MetaNetX MNXR32659

11. Galactose-1-Phosphate Uridylyltransferase, EC 2.7.7.10, 2.7.7.64
   D-galactopyranose 1-phosphate + H+ + UTP <=> Diphosphate + UDP-D-galactose(2-)  (cytosol)
   Genes: WP_000191516.1 or HMPREF9540_RS06605
   Rhea 14212; KEGG R00502; MetaNetX MNXR100014

12. UDPglucose 4-Epimerase, EC 5.1.3.2
   UDPglucose <=> UDP-D-galactose(2-)  (cytosol)
   Genes: HMPREF9540_RS06600 or WP_001265449.1 or HMPREF9540_RS05115
   KEGG R00291; MetaNetX MNXR105057

13. UDPglucose-Hexose-1-Phosphate Uridylyltransferase, EC 2.7.7.12
   D-galactopyranose 1-phosphate + UDPglucose <=> D-Glucose 1-phosphate + UDP-D-galactose(2-)  (cytosol)
   KEGG R00955; MetaNetX MNXR105090

14. UTP-Glucose-1-Phosphate Uridylyltransferase, EC 2.7.7.9
   D-Glucose 1-phosphate + H+ + UTP <=> Diphosphate + UDPglucose  (cytosol)
   Genes: HMPREF9540_RS09675 or WP_000183060.1 or WP_000718995.1 or HMPREF9540_RS05120
   MetaNetX MNXR69105

15. 1,4-Lactone hydroxyacylhydrolase
   1,4-Lactone + H2O <=> 4-Hydroxyacid + H+  (cytosol)
   Genes: WP_000635545.1